One subsystem of AGORA2 Clostridium sp SS2 1, a genome-scale metabolic model of Clostridium sp SS2 1, version 2.01: 8 reactions and 6 genes.

reaction | equation | compartment | EC | gene rule | PMID
5aizc decarboxylase | 5-amino-1-(5-phospho-D-ribosyl)imidazole-4-carboxylate + H+ => 5-amino-1-(5-phospho-D-ribosyl)imidazole + CO2 | cytosol | 4.1.1.21 | 411484.7.peg.1283 | -
Purine-Nucleoside Phosphorylase (Deoxyadenosine) | 2-deoxyadenosine + phosphate <=> 2-Deoxy-D-ribose 1-phosphate + Adenine | cytosol | 2.4.2.1 | 411484.7.peg.1990 or 411484.7.peg.777 | -
Purine-Nucleoside Phosphorylase (Deoxyguanosine) | Deoxyguanosine + phosphate <=> 2-Deoxy-D-ribose 1-phosphate + Guanine | cytosol | 2.4.2.1, 2.4.2.4 | 411484.7.peg.1990 or 411484.7.peg.777 | -
Purine-Nucleoside Phosphorylase (Deoxyinosine) | Deoxyinosine + phosphate <=> 2-Deoxy-D-ribose 1-phosphate + Hypoxanthine | cytosol | 2.4.2.1, 2.4.2.4 | 411484.7.peg.1990 or 411484.7.peg.777 | -
Purine-Nucleoside Phosphorylase (Inosine) | Inosine + phosphate <=> Hypoxanthine + alpha-D-Ribose 1-phosphate | cytosol | 2.4.2.1, 2.4.2.15 | 411484.7.peg.1990 or 411484.7.peg.777 | -
Purine-Nucleoside Phosphorylase (Guanosine) | Guanosine + phosphate <=> Guanine + alpha-D-Ribose 1-phosphate | cytosol | 2.4.2.1, 2.4.2.15 | 411484.7.peg.1990 or 411484.7.peg.777 | -
xanthine phosphoribosyltransferase | 5-Phospho-alpha-D-ribose 1-diphosphate + Xanthine => Diphosphate + Xanthosine 5-phosphate | cytosol | 2.4.2.22, 2.4.2.8 | 411484.7.1220.peg | -
Xanthine phosphoribosyltransferase, reversible | Diphosphate + Xanthosine 5-phosphate <=> 5-Phospho-alpha-D-ribose 1-diphosphate + Xanthine | cytosol | 2.4.2.22, 2.4.2.8 | 411484.7.peg.1220 or 411484.7.peg.2140 | -

Subsystem: Purine catabolism